A KEGG organism pathway
Organism: Pseudomonas fluorescens Pf0-1 (Prokaryotes > Bacteria > other Gammaproteobacteria > Pseudomonas) (part 5 of 10)
Derived from the reference map by orthology, which does not show that the pathway is active here.

Reaction sequence 57:
Step 3: 1-Pyrroline-4-hydroxy-2-carboxylate <=> 2,5-Dioxopentanoate. 1-Pyrroline-4-hydroxy-2-carboxylate + H2O <=> 2,5-Dioxopentanoate + Ammonia (R02280, EC 3.5.4.22). Catalysed by 1-pyrroline-4-hydroxy-2-carboxylate deaminase: Pfl01_2307.
Step 4: 2,5-Dioxopentanoate <=> 2-Oxoglutarate. 2,5-Dioxopentanoate + NADP+ + H2O <=> 2-Oxoglutarate + NADPH + H+ (R00264, EC 1.2.1.26, 1.2.1.3). Catalysed by aldehyde dehydrogenase (NAD+): Pfl01_2261; 2,5-dioxopentanoate dehydrogenase: Pfl01_2306, Pfl01_3224, Pfl01_3273.

Reaction sequence 58:
Step 1: GMP <=> Guanosine. GMP + H2O <=> Guanosine + Orthophosphate (R01227, EC 3.1.3.5, 3.1.3.-). Catalysed by 5'-nucleotidase: Pfl01_4005; 5'/3'-nucleotidase: Pfl01_1129; GMP/IMP 5'-nucleotidase: Pfl01_0283.
Step 2: Guanosine <=> Guanine. Guanosine + Orthophosphate <=> Guanine + alpha-D-Ribose 1-phosphate (R02147, EC 2.4.2.1). Catalysed by purine-nucleoside/S-methyl-5'-thioadenosine phosphorylase / adenosine deaminase: yfiH; purine/pyrimidine-nucleoside phosphorylase: yaiE.
Step 3: Guanine <=> Xanthine. Guanine + H2O <=> Xanthine + Ammonia (R01676, EC 3.5.4.3). Catalysed by guanine deaminase: Pfl01_1794.
Step 4: Xanthine <=> Urate. Reaction R02103 (Pfl01_2107, Pfl01_2108, Pfl01_1797, Pfl01_1796, Pfl01_2109), as in step 7 of reaction sequence 34.

Reaction sequence 59:
Step 1: 1,6-Anhydro-N-acetyl-beta-muramate <=> N-Acetylmuramic acid 6-phosphate. ATP + 1,6-Anhydro-N-acetyl-beta-muramate + H2O <=> ADP + N-Acetylmuramic acid 6-phosphate (R12755, EC 2.7.1.170). Catalysed by anhydro-N-acetylmuramic acid kinase: Pfl01_5100.
Step 2: N-Acetylmuramic acid 6-phosphate <=> N-Acetylmuramate. N-Acetylmuramic acid 6-phosphate + H2O <=> N-Acetylmuramate + Orthophosphate (R11785, EC 3.1.3.105). Catalysed by N-acetyl-D-muramate 6-phosphate phosphatase: Pfl01_4082.
Step 3: N-Acetylmuramate <=> N-Acetylmuramic acid alpha-1-phosphate. N-Acetylmuramate + ATP <=> N-Acetylmuramic acid alpha-1-phosphate + ADP (R11024, EC 2.7.1.221). Catalysed by N-acetylmuramate 1-kinase: Pfl01_5131.
Step 4: N-Acetylmuramic acid alpha-1-phosphate <=> UDP-N-acetylmuramate. N-Acetylmuramic acid alpha-1-phosphate + UTP <=> UDP-N-acetylmuramate + Diphosphate (R11025, EC 2.7.7.99). Catalysed by N-acetyl-alpha-D-muramate 1-phosphate uridylyltransferase: Pfl01_5130.

Reaction sequence 60:
Step 1: 3-Phospho-D-glycerate <=> 3-Phosphonooxypyruvate. 3-Phospho-D-glycerate + NAD+ <=> 3-Phosphonooxypyruvate + NADH + H+ (R01513, EC 1.1.1.95). Catalysed by D-3-phosphoglycerate dehydrogenase / 2-oxoglutarate reductase: Pfl01_2987, serA (Pfl01_5387).
Step 2: 3-Phosphonooxypyruvate <=> O-Phospho-L-serine. O-Phospho-L-serine + 2-Oxoglutarate <=> 3-Phosphonooxypyruvate + L-Glutamate (R04173, EC 2.6.1.52). Catalysed by phosphoserine aminotransferase: serC.
Step 3: O-Phospho-L-serine <=> L-Serine. O-Phospho-L-serine + H2O <=> L-Serine + Orthophosphate (R00582, EC 3.1.3.3). Catalysed by phosphoserine phosphatase: Pfl01_0506; phosphoserine / homoserine phosphotransferase: Pfl01_1758.

Reaction sequence 61:
Step 1: Chorismate <=> Prephenate (R01715, EC 5.4.99.5). Catalysed by chorismate mutase: Pfl01_3544; chorismate mutase / prephenate dehydratase: pheA (Pfl01_4076).
Step 2: Prephenate <=> Phenylpyruvate. Prephenate <=> Phenylpyruvate + H2O + CO2 (R01373, EC 4.2.1.51, 4.2.1.91). Catalysed by cyclohexadienyl dehydratase: pheC (Pfl01_3814); chorismate mutase / prephenate dehydratase: pheA.
Step 3: Phenylpyruvate <=> L-Phenylalanine. L-Phenylalanine + 2-Oxoglutarate <=> Phenylpyruvate + L-Glutamate (R00694, EC 2.6.1.1, 2.6.1.57, 2.6.1.9). Catalysed by aspartate aminotransferase: Pfl01_1497; histidinol-phosphate aminotransferase: Pfl01_0872, hisC1; aromatic-amino-acid transaminase: Pfl01_1874.

Reaction sequence 62:
Step 1: Chorismate <=> Prephenate. Reaction R01715 (Pfl01_3544, pheA), as in step 1 of reaction sequence 61.
Step 2: Prephenate <=> L-Arogenate. Oxaloacetate + L-Arogenate <=> L-Aspartate + Prephenate (R01731, EC 2.6.1.57). Catalysed by aromatic-amino-acid transaminase: Pfl01_1874.
Step 3: L-Arogenate <=> L-Tyrosine. L-Arogenate + NAD+ <=> L-Tyrosine + CO2 + NADH + H+ (R00732, EC 1.3.1.43). Catalysed by cyclohexadieny/prephenate dehydrogenase / 3-phosphoshikimate 1-carboxyvinyltransferase: Pfl01_4074.

Reaction sequence 63:
Step 1: L-Glutamate <=> L-Glutamyl 5-phosphate. ATP + L-Glutamate <=> ADP + L-Glutamyl 5-phosphate (R00239, EC 2.7.2.11). Catalysed by glutamate 5-kinase: proB (Pfl01_4857).
Step 2: L-Glutamyl 5-phosphate <=> L-Glutamate 5-semialdehyde. L-Glutamate 5-semialdehyde + Orthophosphate + NADP+ <=> L-Glutamyl 5-phosphate + NADPH + H+ (R03313, EC 1.2.1.41). Catalysed by glutamate-5-semialdehyde dehydrogenase: Pfl01_3372, proA (Pfl01_4974).
Step 3: L-Glutamate 5-semialdehyde <=> (S)-1-Pyrroline-5-carboxylate. L-Glutamate 5-semialdehyde <=> (S)-1-Pyrroline-5-carboxylate + H2O (R03314). Non-enzymatic.
Step 4: (S)-1-Pyrroline-5-carboxylate <=> L-Proline. L-Proline + NADP+ <=> (S)-1-Pyrroline-5-carboxylate + NADPH + H+ (R01251, EC 1.5.1.2). Catalysed by pyrroline-5-carboxylate reductase: Pfl01_5320.

Reaction sequence 64:
Step 1: alpha-D-Glucose <=> alpha-D-Glucose 6-phosphate. ATP + alpha-D-Glucose <=> ADP + alpha-D-Glucose 6-phosphate (R01786, EC 2.7.1.2). Catalysed by glucokinase: glk (Pfl01_4374).
Step 2: alpha-D-Glucose 6-phosphate <=> D-Glucose 1-phosphate. D-Glucose 1-phosphate <=> alpha-D-Glucose 6-phosphate (R00959, EC 5.4.2.2). Catalysed by phosphoglucomutase: Pfl01_2670; phosphomannomutase / phosphoglucomutase: pgm.
Step 3: D-Glucose 1-phosphate <=> UDP-glucose. UTP + D-Glucose 1-phosphate <=> Diphosphate + UDP-glucose (R00289, EC 2.7.7.9). Catalysed by UTP--glucose-1-phosphate uridylyltransferase: Pfl01_2929, gtaB (Pfl01_3835).

Reaction sequence 65:
Step 1: Choline <=> Betaine aldehyde. Choline + Acceptor <=> Betaine aldehyde + Reduced acceptor (R01025, EC 1.1.99.1). Catalysed by choline dehydrogenase: betA (Pfl01_5244).
Step 2: Betaine aldehyde <=> Betaine. Betaine aldehyde + NAD+ + H2O <=> Betaine + NADH + 2 H+ (R02565, EC 1.2.1.8). Catalysed by betaine-aldehyde dehydrogenase: Pfl01_2364, Pfl01_4470, betB (Pfl01_5243). Alternatively: Betaine aldehyde + NADP+ + H2O <=> Betaine + NADPH + 2 H+ (R02566, EC 1.2.1.8). Catalysed by betaine-aldehyde dehydrogenase: Pfl01_2364, Pfl01_4470, betB.

Reaction sequence 66:
Step 1: Nitrate <=> Nitrite. Nitrite + Acceptor + H2O <=> Nitrate + Reduced acceptor (R00798, EC 1.7.99.-). Catalysed by assimilatory nitrate reductase catalytic subunit: Pfl01_1779.
Step 2: Nitrite <=> Ammonia. Ammonia + 3 NAD+ + 2 H2O <=> Nitrite + 3 NADH + 3 H+ (R00787, EC 1.7.1.4). Catalysed by nitrite reductase [NAD(P)H] small subunit: nirD (Pfl01_1780); nitrite reductase [NAD(P)H] large subunit: Pfl01_1781. Alternatively: Ammonia + 3 NADP+ + 2 H2O <=> Nitrite + 3 NADPH + 3 H+ (R00789, EC 1.7.1.4). Catalysed by nitrite reductase [NAD(P)H] small subunit: nirD; nitrite reductase [NAD(P)H] large subunit: Pfl01_1781.

Reaction sequence 67:
Step 1: Phosphatidate <=> CDP-diacylglycerol. CTP + Phosphatidate <=> Diphosphate + CDP-diacylglycerol (R01799, EC 2.7.7.41). Catalysed by phosphatidate cytidylyltransferase: Pfl01_1106.
Step 2: CDP-diacylglycerol <=> Phosphatidylserine. CDP-diacylglycerol + L-Serine <=> CMP + Phosphatidylserine (R01800, EC 2.7.8.8). Catalysed by CDP-diacylglycerol---serine O-phosphatidyltransferase: Pfl01_2876; CDP-diacylglycerol---serine O-phosphatidyltransferase: Pfl01_4785.
Step 3: Phosphatidylserine <=> Phosphatidylethanolamine. Phosphatidylserine <=> Phosphatidylethanolamine + CO2 (R02055, EC 4.1.1.65). Catalysed by phosphatidylserine decarboxylase: Pfl01_0509.

Reaction sequence 68:
Step 1: Carbamoyl phosphate + L-Ornithine <=> L-Citrulline. Carbamoyl phosphate + L-Ornithine <=> Orthophosphate + L-Citrulline (R01398, EC 2.1.3.3). Catalysed by ornithine carbamoyltransferase: arcB (Pfl01_4387), argF (Pfl01_4527).
Step 2: L-Citrulline + L-Aspartate <=> N-(L-Arginino)succinate. ATP + L-Citrulline + L-Aspartate <=> AMP + Diphosphate + N-(L-Arginino)succinate (R01954, EC 6.3.4.5). Catalysed by argininosuccinate synthase: argG (Pfl01_4517).
Step 3: N-(L-Arginino)succinate <=> L-Arginine + Fumarate. N-(L-Arginino)succinate <=> Fumarate + L-Arginine (R01086, EC 4.3.2.1). Catalysed by argininosuccinate lyase: argH (Pfl01_2852), argH (Pfl01_5489).

Reaction sequence 69:
Step 1: D-Arginine <=> 5-Guanidino-2-oxopentanoate. D-Arginine + Acceptor + H2O <=> 5-Guanidino-2-oxopentanoate + Ammonia + Reduced acceptor (R11018, EC 1.4.99.6). Catalysed by D-arginine dehydrogenase: Pfl01_0969, Pfl01_2315.
Step 2: 5-Guanidino-2-oxopentanoate <=> L-Arginine. 5-Guanidino-2-oxopentanoate + NADH + H+ + Ammonia <=> L-Arginine + NAD+ + H2O (R11031, EC 1.4.1.25). Catalysed by L-arginine dehydrogenase: Pfl01_0970. Alternatively: 5-Guanidino-2-oxopentanoate + NADPH + H+ + Ammonia <=> L-Arginine + NADP+ + H2O (R11032, EC 1.4.1.25). Catalysed by L-arginine dehydrogenase: Pfl01_0970.

Reaction sequence 70:
Step 1: UDP-N-acetyl-alpha-D-glucosamine <=> UDP-2-acetamido-4-dehydro-2,6-dideoxyglucose. UDP-N-acetyl-alpha-D-glucosamine <=> UDP-2-acetamido-4-dehydro-2,6-dideoxyglucose + H2O (R10266, EC 4.2.1.135). Catalysed by UDP-N-acetylglucosamine 4,6-dehydratase: Pfl01_4051.
Step 2: UDP-2-acetamido-4-dehydro-2,6-dideoxyglucose <=> UDP-2-acetamido-2,6-dideoxy-alpha-D-glucose. UDP-2-acetamido-4-dehydro-2,6-dideoxyglucose + NADPH + H+ <=> UDP-2-acetamido-2,6-dideoxy-alpha-D-glucose + NADP+ (R12556, EC 1.1.1.426). Catalysed by UDP-N-acetyl-alpha-D-quinovosamine dehydrogenase: wbpV (Pfl01_4054). Alternatively: UDP-2-acetamido-4-dehydro-2,6-dideoxyglucose + NADH + H+ <=> UDP-2-acetamido-2,6-dideoxy-alpha-D-glucose + NAD+ (R12760, EC 1.1.1.426). Catalysed by UDP-N-acetyl-alpha-D-quinovosamine dehydrogenase: wbpV.

Reaction sequence 71:
Step 1: GDP-mannose <=> GDP-4-dehydro-6-deoxy-D-mannose. Reaction R00888 (gca), as in step 4 of reaction sequence 45.
Step 2: GDP-4-dehydro-6-deoxy-D-mannose <=> GDP-6-deoxy-D-mannose. GDP-6-deoxy-D-mannose + NAD+ <=> GDP-4-dehydro-6-deoxy-D-mannose + NADH + H+ (R03397, EC 1.1.1.281). Catalysed by GDP-4-dehydro-6-deoxy-D-mannose reductase: Pfl01_5681. Alternatively: GDP-6-deoxy-D-mannose + NADP+ <=> GDP-4-dehydro-6-deoxy-D-mannose + NADPH + H+ (R03399, EC 1.1.1.281). Catalysed by GDP-4-dehydro-6-deoxy-D-mannose reductase: Pfl01_5681.

Reaction sequence 72:
Step 1: L-Serine <=> O-Acetyl-L-serine. L-Serine + Acetyl-CoA <=> O-Acetyl-L-serine + CoA (R00586, EC 2.3.1.30). Catalysed by serine O-acetyltransferase: Pfl01_0246, Pfl01_4614.
Step 2: O-Acetyl-L-serine + Hydrogen sulfide <=> L-Cysteine. O-Acetyl-L-serine + Hydrogen sulfide <=> L-Cysteine + Acetate (R00897, EC 2.5.1.47). Catalysed by cysteine synthase: Pfl01_1235, Pfl01_1413.

Reaction sequence 73 (genes listed for only part of it):
Step 1: Putrescine <=> N-Acetylputrescine. Reaction R01156. No gene is listed for this step.
Step 2: N-Acetylputrescine <=> N4-Acetylaminobutanal. N-Acetylputrescine + H2O + Oxygen <=> N4-Acetylaminobutanal + Ammonia + Hydrogen peroxide (R04025, EC 1.4.3.4). Catalysed by monoamine oxidase: Pfl01_2738, Pfl01_2742, Pfl01_5286.
Step 3: N4-Acetylaminobutanal <=> 4-Acetamidobutanoate. N4-Acetylaminobutanal + NAD+ + H2O <=> 4-Acetamidobutanoate + NADH + H+ (R05050, EC 1.2.1.3). Catalysed by aldehyde dehydrogenase (NAD+): Pfl01_2261.
Step 4: 4-Acetamidobutanoate <=> 4-Aminobutanoate. Reaction R01987. No gene is listed for this step.

Reaction sequence 74:
Step 1: L-Serine + L-Homocysteine <=> L-Cystathionine. L-Serine + L-Homocysteine <=> L-Cystathionine + H2O (R01290, EC 4.2.1.22). Catalysed by cystathionine beta-synthase: Pfl01_3248.
Step 2: L-Cystathionine <=> L-Cysteine. L-Cystathionine + H2O <=> L-Cysteine + Ammonia + 2-Oxobutanoate (R01001, EC 4.4.1.1). Catalysed by cystathionine gamma-lyase: Pfl01_3249.

Reaction sequence 75:
Step 1: L-Glutamate <=> gamma-L-Glutamyl-L-cysteine. ATP + L-Glutamate + L-Cysteine <=> ADP + Orthophosphate + gamma-L-Glutamyl-L-cysteine (R00894, EC 6.3.2.2). Catalysed by glutamate---cysteine ligase: Pfl01_0257.
Step 2: gamma-L-Glutamyl-L-cysteine <=> Glutathione. ATP + gamma-L-Glutamyl-L-cysteine + Glycine <=> ADP + Orthophosphate + Glutathione (R00497, EC 6.3.2.3). Catalysed by glutathione synthase: gshB (Pfl01_5309).

Reaction sequence 76:
Step 1: L-Proline <=> (S)-1-Pyrroline-5-carboxylate. L-Proline + Quinone <=> (S)-1-Pyrroline-5-carboxylate + Hydroquinone (R01253, EC 1.5.5.2). Catalysed by RHH-type transcriptional regulator, proline utilization regulon repressor / proline dehydrogenase / delta 1-pyrroline-5-carboxylate dehydrogenase: Pfl01_0452.
Step 2: (S)-1-Pyrroline-5-carboxylate <=> L-Glutamate 5-semialdehyde. L-Glutamate 5-semialdehyde <=> (S)-1-Pyrroline-5-carboxylate + H2O (R03314). Non-enzymatic.
Step 3: L-Glutamate 5-semialdehyde <=> L-Glutamate. L-Glutamate 5-semialdehyde + NADP+ + H2O <=> L-Glutamate + NADPH + H+ (R13148, EC 1.2.1.88). Catalysed by RHH-type transcriptional regulator, proline utilization regulon repressor / proline dehydrogenase / delta 1-pyrroline-5-carboxylate dehydrogenase: Pfl01_0452.

Reaction sequence 77 (genes listed for only part of it):
Step 1: Uroporphyrinogen III <=> Precorrin 2. Reaction R03194 (cysG, Pfl01_1778, Pfl01_5485), as in step 6 of reaction sequence 22.
Step 2: Precorrin 2 <=> Sirohydrochlorin. Reaction R03947 (cysG), as in step 7 of reaction sequence 22.
Step 3: Sirohydrochlorin <=> Cobalt-sirohydrochlorin. Reaction R05807. No gene is listed for this step.
Step 4: Cobalt-sirohydrochlorin <=> Cobalt-factor III. Cobalt-sirohydrochlorin + S-Adenosyl-L-methionine <=> Cobalt-factor III + S-Adenosyl-L-homocysteine (R05808, EC 2.1.1.151). Catalysed by precorrin-2/cobalt-factor-2 C20-methyltransferase: Pfl01_0606.
Step 5: Cobalt-factor III <=> Cobalt-precorrin 4. S-Adenosyl-L-methionine + Cobalt-factor III + Reduced acceptor <=> S-Adenosyl-L-homocysteine + Cobalt-precorrin 4 + Acceptor (R11580, EC 2.1.1.272). Catalysed by cobalt-precorrin 5A hydrolase / cobalt-factor III methyltransferase / precorrin-3B C17-methyltransferase: Pfl01_0607.
Step 6: Cobalt-precorrin 4 <=> Cobalt-precorrin 5A. Cobalt-precorrin 4 + S-Adenosyl-L-methionine <=> Cobalt-precorrin 5A + S-Adenosyl-L-homocysteine (R05810, EC 2.1.1.271). Catalysed by precorrin-4/cobalt-precorrin-4 C11-methyltransferase: Pfl01_3103.
Step 7: Cobalt-precorrin 5A <=> Cobalt-precorrin 5B. Cobalt-precorrin 5A + H2O <=> Cobalt-precorrin 5B + Acetaldehyde (R07772, EC 3.7.1.12). Catalysed by cobalt-precorrin 5A hydrolase: Pfl01_3102; cobalt-precorrin 5A hydrolase / cobalt-factor III methyltransferase / precorrin-3B C17-methyltransferase: Pfl01_0607.
Step 8: Cobalt-precorrin 5B <=> Cobalt-precorrin 6. Cobalt-precorrin 5B + S-Adenosyl-L-methionine <=> Cobalt-precorrin 6 + S-Adenosyl-L-homocysteine (R07773, EC 2.1.1.195). Catalysed by cobalt-precorrin-5B (C1)-methyltransferase: Pfl01_0602.
Step 9: Cobalt-precorrin 6 <=> Cobalt-dihydro-precorrin 6. Cobalt-precorrin 6 + NADH + H+ <=> Cobalt-dihydro-precorrin 6 + NAD+ (R05812, EC 1.3.1.106). Catalysed by precorrin-6A/cobalt-precorrin-6A reductase: Pfl01_0601.
Step 10: Cobalt-dihydro-precorrin 6 <=> Cobalt-precorrin 7. Cobalt-dihydro-precorrin 6 + S-Adenosyl-L-methionine <=> Cobalt-precorrin 7 + S-Adenosyl-L-homocysteine + CO2 (R07774, EC 2.1.1.196). Catalysed by precorrin-6B C5,15-methyltransferase / cobalt-precorrin-6B C5,C15-methyltransferase: Pfl01_0603.
Step 11: Cobalt-precorrin 7 <=> Cobalt-precorrin 8. Cobalt-precorrin 7 + S-Adenosyl-L-methionine <=> Cobalt-precorrin 8 + S-Adenosyl-L-homocysteine (R07775, EC 2.1.1.289). Catalysed by precorrin-6B C5,15-methyltransferase / cobalt-precorrin-6B C5,C15-methyltransferase: Pfl01_0603.
Step 12: Cobalt-precorrin 8 <=> Cobyrinate (R05814, EC 5.4.99.60). Catalysed by precorrin-8X/cobalt-precorrin-8 methylmutase: Pfl01_0605.
Step 13: Cobyrinate <=> Cob(II)yrinate a,c diamide. Cobyrinate + 2 L-Glutamine + 2 ATP + 2 H2O <=> Cob(II)yrinate a,c diamide + 2 L-Glutamate + 2 ADP + 2 Orthophosphate (R05815, EC 6.3.5.11). Catalysed by cobyrinic acid a,c-diamide synthase: Pfl01_1642.

Reaction sequence 78:
Step 1: Uroporphyrinogen III <=> Precorrin 2. Reaction R03194 (cysG, Pfl01_1778, Pfl01_5485), as in step 6 of reaction sequence 22.
Step 2: Precorrin 2 <=> Precorrin 3A. S-Adenosyl-L-methionine + Precorrin 2 <=> S-Adenosyl-L-homocysteine + Precorrin 3A + H+ (R03948, EC 2.1.1.130). Catalysed by precorrin-2/cobalt-factor-2 C20-methyltransferase: Pfl01_0606.
Step 3: Precorrin 3A <=> Precorrin 3B. Precorrin 3A + Oxygen + NADH + H+ <=> Precorrin 3B + NAD+ + H2O (R05217, EC 1.14.13.83). Catalysed by precorrin-3B synthase: Pfl01_0604.
Step 4: Precorrin 3B <=> Precorrin 4. S-Adenosyl-L-methionine + Precorrin 3B <=> S-Adenosyl-L-homocysteine + Precorrin 4 (R05180, EC 2.1.1.131). Catalysed by cobalt-precorrin 5A hydrolase / cobalt-factor III methyltransferase / precorrin-3B C17-methyltransferase: Pfl01_0607.
Step 5: Precorrin 4 <=> Precorrin 5. S-Adenosyl-L-methionine + Precorrin 4 <=> S-Adenosyl-L-homocysteine + Precorrin 5 (R05181, EC 2.1.1.133). Catalysed by precorrin-4/cobalt-precorrin-4 C11-methyltransferase: Pfl01_3103.
Step 6: Precorrin 5 <=> Precorrin 6X. Precorrin 6X + Acetate + S-Adenosyl-L-homocysteine <=> Precorrin 5 + S-Adenosyl-L-methionine + H2O (R05219, EC 2.1.1.152). Catalysed by precorrin-6A synthase: Pfl01_2061.
Step 7: Precorrin 6X <=> Precorrin 6Y. Precorrin 6Y + NADP+ <=> Precorrin 6X + NADPH + H+ (R05150, EC 1.3.1.54). Catalysed by precorrin-6A/cobalt-precorrin-6A reductase: Pfl01_0601.
Step 8: Precorrin 6Y <=> Precorrin 8X. 2 S-Adenosyl-L-methionine + Precorrin 6Y <=> 2 S-Adenosyl-L-homocysteine + Precorrin 8X + CO2 (R05149, EC 2.1.1.132). Catalysed by precorrin-6B C5,15-methyltransferase / cobalt-precorrin-6B C5,C15-methyltransferase: Pfl01_0603.
Step 9: Precorrin 8X <=> Hydrogenobyrinate (R05177, EC 5.4.99.61). Catalysed by precorrin-8X/cobalt-precorrin-8 methylmutase: Pfl01_0605.
Step 10: Hydrogenobyrinate <=> Hydrogenobyrinate a,c diamide. Hydrogenobyrinate + 2 L-Glutamine + 2 ATP + 2 H2O <=> Hydrogenobyrinate a,c diamide + 2 Orthophosphate + 2 L-Glutamate + 2 ADP (R05224, EC 6.3.5.9). Catalysed by cobyrinic acid a,c-diamide synthase: Pfl01_1642.
Step 11: Hydrogenobyrinate a,c diamide <=> Cob(II)yrinate a,c diamide. Hydrogenobyrinate a,c diamide + Cobalt ion + ATP + H2O <=> Cob(II)yrinate a,c diamide + Orthophosphate + ADP + H+ (R05227, EC 6.6.1.2). Catalysed by cobaltochelatase CobN: Pfl01_3098.

Reaction sequence 79 (genes listed for only part of it):
Step 1: UDP-N-acetyl-alpha-D-glucosamine <=> UDP-3-O-(3-hydroxytetradecanoyl)-N-acetylglucosamine. (3R)-3-Hydroxytetradecanoyl-[acyl-carrier protein] + UDP-N-acetyl-alpha-D-glucosamine <=> Acyl-carrier protein + UDP-3-O-(3-hydroxytetradecanoyl)-N-acetylglucosamine (R04567, EC 2.3.1.129). Catalysed by UDP-N-acetylglucosamine acyltransferase: Pfl01_1113.
Step 2: UDP-3-O-(3-hydroxytetradecanoyl)-N-acetylglucosamine <=> UDP-3-O-(3-hydroxytetradecanoyl)-D-glucosamine. UDP-3-O-(3-hydroxytetradecanoyl)-N-acetylglucosamine + H2O <=> UDP-3-O-(3-hydroxytetradecanoyl)-D-glucosamine + Acetate (R04587, EC 3.5.1.108). Catalysed by UDP-3-O-[3-hydroxymyristoyl] N-acetylglucosamine deacetylase: lpxC (Pfl01_4667).
Step 3: UDP-3-O-(3-hydroxytetradecanoyl)-D-glucosamine <=> UDP-2,3-bis(3-hydroxytetradecanoyl)glucosamine. UDP-3-O-(3-hydroxytetradecanoyl)-D-glucosamine + (3R)-3-Hydroxytetradecanoyl-[acyl-carrier protein] <=> UDP-2,3-bis(3-hydroxytetradecanoyl)glucosamine + Acyl-carrier protein (R04550, EC 2.3.1.191). Catalysed by UDP-3-O-[3-hydroxymyristoyl] glucosamine N-acyltransferase: Pfl01_1111.
Step 4: UDP-2,3-bis(3-hydroxytetradecanoyl)glucosamine <=> Lipid X. UDP-2,3-bis(3-hydroxytetradecanoyl)glucosamine + H2O <=> UMP + Lipid X (R04549, EC 3.6.1.54). Catalysed by UDP-2,3-diacylglucosamine hydrolase: ybbF (Pfl01_3641).
Step 5: UDP-2,3-bis(3-hydroxytetradecanoyl)glucosamine + Lipid X <=> Lipid A disaccharide. UDP-2,3-bis(3-hydroxytetradecanoyl)glucosamine + Lipid X <=> UDP + Lipid A disaccharide (R04606, EC 2.4.1.182). Catalysed by lipid-A-disaccharide synthase: Pfl01_1114.
Step 6: Lipid A disaccharide <=> 2,3,2'3'-Tetrakis(3-hydroxytetradecanoyl)-D-glucosaminyl-1,6-beta-D-glucosamine 1,4'-bisphosphate. ATP + Lipid A disaccharide <=> ADP + 2,3,2'3'-Tetrakis(3-hydroxytetradecanoyl)-D-glucosaminyl-1,6-beta-D-glucosamine 1,4'-bisphosphate (R04657, EC 2.7.1.130). Catalysed by tetraacyldisaccharide 4'-kinase: lpxK (Pfl01_4175).
Step 7: 2,3,2'3'-Tetrakis(3-hydroxytetradecanoyl)-D-glucosaminyl-1,6-beta-D-glucosamine 1,4'-bisphosphate <=> 3-Deoxy-D-manno-octulosonyl-lipid IV(A). 2,3,2'3'-Tetrakis(3-hydroxytetradecanoyl)-D-glucosaminyl-1,6-beta-D-glucosamine 1,4'-bisphosphate + CMP-3-deoxy-D-manno-octulosonate <=> 3-Deoxy-D-manno-octulosonyl-lipid IV(A) + CMP (R04658, EC 2.4.99.12). Catalysed by 3-deoxy-D-manno-octulosonic-acid transferase: Pfl01_0490.
Step 8: 3-Deoxy-D-manno-octulosonyl-lipid IV(A) <=> KDO2-lipid IVA. 3-Deoxy-D-manno-octulosonyl-lipid IV(A) + CMP-3-deoxy-D-manno-octulosonate <=> KDO2-lipid IVA + CMP (R05074, EC 2.4.99.13). Catalysed by 3-deoxy-D-manno-octulosonic-acid transferase: Pfl01_0490.
Step 9: KDO2-lipid IVA <=> Lauroyl-KDO2-lipid IV(A). Dodecanoyl-[acyl-carrier protein] + KDO2-lipid IVA <=> Lauroyl-KDO2-lipid IV(A) + Acyl-carrier protein (R05146, EC 2.3.1.241). Catalysed by Kdo2-lipid IVA lauroyltransferase/acyltransferase: Pfl01_0012, Pfl01_1696.
Step 10: Lauroyl-KDO2-lipid IV(A) <=> KDO2-lipid A. Reaction R05075. No gene is listed for this step.

Reaction sequence 80 (genes listed for only part of it):
Step 1: L-Aspartate <=> 4-Phospho-L-aspartate. Reaction R00480 (ask), as in step 1 of reaction sequence 10.
Step 2: 4-Phospho-L-aspartate <=> L-Aspartate 4-semialdehyde. Reaction R02291 (Pfl01_1893), as in step 2 of reaction sequence 10.
Step 3: L-Aspartate 4-semialdehyde <=> L-Homoserine. Reaction R01773 (Pfl01_1027), as in step 3 of reaction sequence 31. Alternatively: Reaction R01775 (Pfl01_1027), as in step 3 of reaction sequence 31.
Step 4: L-Homoserine <=> O-Succinyl-L-homoserine. Succinyl-CoA + L-Homoserine <=> CoA + O-Succinyl-L-homoserine (R01777, EC 2.3.1.46). Catalysed by homoserine O-acetyltransferase/O-succinyltransferase: metX (Pfl01_5323).
Step 5: O-Succinyl-L-homoserine <=> L-Cystathionine. Reaction R03260. No gene is listed for this step.
Step 6: From the product of step 3: L-Homoserine <=> O-Phospho-L-homoserine. Reaction R01771 (Pfl01_1758, thrB), as in step 4 of reaction sequence 31.
Step 7: O-Phospho-L-homoserine <=> L-Cystathionine. Reaction R13363. No gene is listed for this step.
Step 8: L-Cystathionine <=> L-Homocysteine. L-Cystathionine + H2O <=> L-Homocysteine + Ammonia + Pyruvate (R01286, EC 4.4.1.13). Catalysed by cysteine-S-conjugate beta-lyase: Pfl01_2696.
Step 9: L-Homocysteine <=> L-Methionine. 5-Methyltetrahydrofolate + L-Homocysteine <=> Tetrahydrofolate + L-Methionine (R00946, EC 2.1.1.13). Catalysed by 5-methyltetrahydrofolate--homocysteine methyltransferase: Pfl01_3107. Alternatively: 5-Methyltetrahydropteroyltri-L-glutamate + L-Homocysteine <=> Tetrahydropteroyltri-L-glutamate + L-Methionine (R04405, EC 2.1.1.14). Catalysed by 5-methyltetrahydropteroyltriglutamate--homocysteine methyltransferase: metE (Pfl01_4545).

Reaction sequence 81 (genes listed for only part of it):
Step 1: Acetyl-CoA <=> Pyruvate. Reaction R01196 or R10866. No gene is listed for this step.
Step 2: Pyruvate <=> Phosphoenolpyruvate. ATP + Pyruvate + H2O <=> AMP + Phosphoenolpyruvate + Orthophosphate (R00199, EC 2.7.9.2). Catalysed by pyruvate, water dikinase: Pfl01_1770.
Step 3: Phosphoenolpyruvate <=> Oxaloacetate. Orthophosphate + Oxaloacetate <=> H2O + Phosphoenolpyruvate + CO2 (R00345, EC 4.1.1.31). Catalysed by phosphoenolpyruvate carboxylase: Pfl01_1069.
* Alternative to steps 2-3: Pyruvate <=> Oxaloacetate. ATP + Pyruvate + HCO3- <=> ADP + Orthophosphate + Oxaloacetate (R00344, EC 6.4.1.1). Catalysed by pyruvate carboxylase subunit A: pycA (Pfl01_5640); pyruvate carboxylase subunit B: oadA (Pfl01_5639).
Step 4: Oxaloacetate <=> (S)-Malate. Reaction R00342. No gene is listed for this step.
Step 5: (S)-Malate <=> Fumarate. Reaction R01082 (Pfl01_4452, fumC1, fumC), as in step 9 of reaction sequence 3.
Step 6: Fumarate <=> Succinate. Reaction R02164 (Pfl01_1612, Pfl01_1613, Pfl01_1610, Pfl01_1611), as in step 8 of reaction sequence 3.
Step 7: Succinate <=> Succinyl-CoA. Reaction R00405 (Pfl01_1618, Pfl01_1617), as in step 7 of reaction sequence 3.
Step 8: Succinyl-CoA <=> 2-Oxoglutarate. Reaction R01197. No gene is listed for this step.
Step 9: 2-Oxoglutarate <=> Isocitrate. Reaction R00267 (icd), as in step 3 of reaction sequence 3.
Step 10: Isocitrate <=> cis-Aconitate. Reaction R01900 (acnA, Pfl01_3395), as in step 2 of reaction sequence 3.
Step 11: cis-Aconitate <=> Citrate. Reaction R01325 (acnA, Pfl01_3395), as in step 2 of reaction sequence 3.
Step 12: Citrate <=> (3S)-Citryl-CoA. Reaction R01322. No gene is listed for this step.
Step 13: (3S)-Citryl-CoA <=> Oxaloacetate + Acetyl-CoA. Reaction R00354. No gene is listed for this step.

Reaction sequence 82 (genes listed for only part of it):
Step 1: D-Glyceraldehyde 3-phosphate + Pyruvate <=> 1-Deoxy-D-xylulose 5-phosphate. Pyruvate + D-Glyceraldehyde 3-phosphate <=> 1-Deoxy-D-xylulose 5-phosphate + CO2 (R05636, EC 2.2.1.7). Catalysed by 1-deoxy-D-xylulose-5-phosphate synthase: dxs (Pfl01_5007).
Step 2: 1-Deoxy-D-xylulose 5-phosphate <=> 2-C-Methyl-D-erythritol 4-phosphate. 2-C-Methyl-D-erythritol 4-phosphate + NADP+ <=> 1-Deoxy-D-xylulose 5-phosphate + NADPH + H+ (R05688, EC 1.1.1.267). Catalysed by 1-deoxy-D-xylulose-5-phosphate reductoisomerase: Pfl01_1107.
Step 3: 2-C-Methyl-D-erythritol 4-phosphate <=> 4-(Cytidine 5'-diphospho)-2-C-methyl-D-erythritol. 2-C-Methyl-D-erythritol 4-phosphate + CTP <=> 4-(Cytidine 5'-diphospho)-2-C-methyl-D-erythritol + Diphosphate (R05633, EC 2.7.7.60). Catalysed by 2-C-methyl-D-erythritol 4-phosphate cytidylyltransferase: Pfl01_1123.
Step 4: 4-(Cytidine 5'-diphospho)-2-C-methyl-D-erythritol <=> 2-Phospho-4-(cytidine 5'-diphospho)-2-C-methyl-D-erythritol. 4-(Cytidine 5'-diphospho)-2-C-methyl-D-erythritol + ATP <=> 2-Phospho-4-(cytidine 5'-diphospho)-2-C-methyl-D-erythritol + ADP (R05634, EC 2.7.1.148). Catalysed by 4-diphosphocytidyl-2-C-methyl-D-erythritol kinase: ipk (Pfl01_4752).
Step 5: 2-Phospho-4-(cytidine 5'-diphospho)-2-C-methyl-D-erythritol <=> 2-C-Methyl-D-erythritol 2,4-cyclodiphosphate. 2-Phospho-4-(cytidine 5'-diphospho)-2-C-methyl-D-erythritol <=> 2-C-Methyl-D-erythritol 2,4-cyclodiphosphate + CMP (R05637, EC 4.6.1.12). Catalysed by 2-C-methyl-D-erythritol 2,4-cyclodiphosphate synthase: Pfl01_1127.
Step 6: 2-C-Methyl-D-erythritol 2,4-cyclodiphosphate <=> 1-Hydroxy-2-methyl-2-butenyl 4-diphosphate. 2-C-Methyl-D-erythritol 2,4-cyclodiphosphate + 2 Reduced ferredoxin <=> 1-Hydroxy-2-methyl-2-butenyl 4-diphosphate + H2O + 2 Oxidized ferredoxin (R08689, EC 1.17.7.1). Catalysed by (E)-4-hydroxy-3-methylbut-2-enyl-diphosphate synthase: ispG (Pfl01_4601). Alternatively: 1-Hydroxy-2-methyl-2-butenyl 4-diphosphate + H2O + Oxidized flavodoxin <=> 2-C-Methyl-D-erythritol 2,4-cyclodiphosphate + Reduced flavodoxin (R10859, EC 1.17.7.3). Catalysed by (E)-4-hydroxy-3-methylbut-2-enyl-diphosphate synthase: ispG.
Step 7: 1-Hydroxy-2-methyl-2-butenyl 4-diphosphate <=> Isopentenyl diphosphate. 1-Hydroxy-2-methyl-2-butenyl 4-diphosphate + 2 Reduced ferredoxin + 2 H+ <=> Isopentenyl diphosphate + 2 Oxidized ferredoxin + H2O (R05884, EC 1.17.7.4). Catalysed by 4-hydroxy-3-methylbut-2-en-1-yl diphosphate reductase: ispH (Pfl01_4849).
Step 8: Isopentenyl diphosphate <=> Dimethylallyl diphosphate. Reaction R01123. No gene is listed for this step.

Reaction sequence 83 (genes listed for only part of it):
Step 1: Sulfur-carrier protein <=> Adenylyl-[sulfur-carrier protein]. Reaction R07459. No gene is listed for this step.
Step 2: Adenylyl-[sulfur-carrier protein] <=> Thiocarboxy-[sulfur-carrier protein]. [Enzyme]-S-sulfanylcysteine + Adenylyl-[sulfur-carrier protein] + Reduced acceptor <=> AMP + Thiocarboxy-[sulfur-carrier protein] + [Enzyme]-cysteine + Acceptor (R07461, EC 2.8.1.4). Catalysed by tRNA uracil 4-sulfurtransferase: Pfl01_0346.
Step 3: New starting compound: Glycine <=> Iminoglycine. Glycine + Oxygen <=> Iminoglycine + Hydrogen peroxide (R07463, EC 1.4.3.19). Catalysed by glycine oxidase: Pfl01_4841.
Step 4: 1-Deoxy-D-xylulose 5-phosphate + Iminoglycine + Thiocarboxy-[sulfur-carrier protein] <=> 2-[(2R,5Z)-2-Carboxy-4-methylthiazol-5(2H)-ylidene]ethyl phosphate. 1-Deoxy-D-xylulose 5-phosphate + Iminoglycine + Thiocarboxy-[sulfur-carrier protein] <=> 2-[(2R,5Z)-2-Carboxy-4-methylthiazol-5(2H)-ylidene]ethyl phosphate + Sulfur-carrier protein + 2 H2O (R10247, EC 2.8.1.10). Catalysed by thiazole synthase: thiG (Pfl01_5330).

The pathway described above: Metabolic pathways - Pseudomonas fluorescens Pf0-1
KEGG pathway pfo01100
